Organism: Rattus norvegicus
Category: Metabolite Pathway / Metabolic
Propagated by homology from SMP0021313

Reactions among these elements
1. Dihydroxyacetone phosphate + NADH => Glycerol 3-phosphate + NAD; catalysed by Glycerol-3-phosphate dehydrogenase [NAD(+)], cytoplasmic
2. Palmitoleyl-CoA + Glycerol 3-phosphate => Coenzyme A + LysoPA(16:1(9Z)/0:0); catalysed by Glycerol-3-phosphate acyltransferase (Gpat2), glycerol-3-phosphate acyltransferase
3. LysoPA(16:1(9Z)/0:0) + Myristoleoyl-CoA => Coenzyme A + PA(16:1(9Z)/14:1(9Z)); catalysed by 1-Acyl-sn-glycerol-3-phosphate acyltransferase
4. PA(16:1(9Z)/14:1(9Z)) + Water => DG(16:1(9Z)/14:1(9Z)/0:0) + Phosphate; catalysed by Phosphatidate phosphatase
5. DG(16:1(9Z)/14:1(9Z)/0:0) + α-Linolenoyl-CoA => TG(16:1(9Z)/14:1(9Z)/18:3(9Z,12Z,15Z)) + Coenzyme A; catalysed by Diacylglycerol O-acyltransferase

Proteins
Glycerol-3-phosphate dehydrogenase [NAD(+)], cytoplasmic (Gpd1, Q5I0F4)

Metabolites
Coenzyme A; DG(16:1(9Z)/14:1(9Z)/0:0); Dihydroxyacetone phosphate; Glycerol 3-phosphate; Hydrogen Ion; LysoPA(16:1(9Z)/0:0); Myristoleoyl-CoA; NAD; NADH; PA(16:1(9Z)/14:1(9Z)); Palmitoleyl-CoA; Phosphate; TG(16:1(9Z)/14:1(9Z)/18:3(9Z,12Z,15Z)); Water; α-Linolenoyl-CoA

Summary
A triglyceride (TG, triacylglycerol, TAG, or triacylglyceride) is an ester derived from glycerol and three fatty acids. Triglycerides are the main constituents of body fat in humans and other animals, as well as vegetable fat. They are also present in the blood to enable the bidirectional transference of adipose fat and blood glucose from the liver, and are a major component of human skin oils. (Wikipedia) De novo biosynthesis of triglycerides is also known as the phosphatidic acid pathway, and it is mainly associated with the liver and adipose tissue. All membrane-localized enzymes are coloured dark green in the image. First, dihydroxyacetone phosphate (or glycerone phosphate) from glycolysis is used by the cytosolic enzyme glycerol-3-phosphate dehydrogenase [NAD(+)] to synthesize sn-glycerol 3-phosphate. Second, the mitochondrial outer membrane enzyme glycerol-3-phosphate acyltransferase esterifies an acyl-group to the sn-1 position of sn-glycerol 3-phosphate to form 1-acyl-sn-glycerol 3-phosphate (lysophosphatidic acid or LPA). The next three steps are localized to the endoplasmic reticulum membrane. The enzyme 1-acyl-sn-glycerol-3-phosphate acyltransferase converts LPA into phosphatidic acid (1,2-diacyl-sn-glycerol 3-phosphate) by esterifying an acyl-group to the sn-2 position of the glycerol backbone. Next, magnesium-dependent phosphatidate phosphatase catalyzes the conversion of phosphatidic acid into diacylglycerol. Last, the enzyme diacylglycerol O-acyltransferase synthesizes triacylglycerol from diacylglycerol and a fatty acyl-CoA.

References
PMID 15057822, PMID 22673903

Pathway: De Novo Triacylglycerol Biosynthesis TG(16:1(9Z)/14:1(9Z)/18:3(9Z,12Z,15Z)) (SMP0170812)